2702.491 (emmamglass/bacterialvaginosis_interactions): genome-scale metabolic model of Gardnerella vaginalis
File 2702.491.sbml in the GitHub repository emmamglass/bacterialvaginosis_interactions.

The model has 701 reactions, 749 metabolites and 347 genes. Metabolites by compartment: cytosol 676, extracellular 73.
The model file names no subsystems; reactions are grouped by the subsystem or pathway that their identifiers have in BiGG, VMH, KEGG or MetaCyc, so a group may be only a fragment of its pathway.

Subsystems (reactions, genes):
- Reactions with no subsystem: 90, 34
- Exchange and demand reactions: 74, 0
- Transport: 64, 0
- Purine metabolism: 56, 54
- Fatty acid biosynthesis: 33, 6
- Pyrimidine metabolism: 29, 36
- Glycolysis / Gluconeogenesis: 17, 20
- Cysteine and methionine metabolism: 16, 15
- Phenylalanine, tyrosine and tryptophan biosynthesis: 14, 13
- One carbon pool by folate: 14, 9
- Pentose phosphate pathway: 13, 18
- Glycine, serine and threonine metabolism: 12, 12
- Arginine and proline metabolism: 12, 9
- Amino sugar and nucleotide sugar metabolism: 10, 9
- Pantothenate and CoA biosynthesis: 10, 6
- Porphyrin and chlorophyll metabolism: 9, 10
- Terpenoid backbone biosynthesis: 9, 6
- Starch and sucrose metabolism: 9, 8
- Alanine, aspartate and glutamate metabolism: 9, 11
- Folate biosynthesis: 9, 5
- Nicotinate and nicotinamide metabolism: 8, 12
- Peptidoglycan biosynthesis: 8, 6
- Phenylalanine metabolism: 7, 9
- Thiamine metabolism: 7, 5
- Glycerophospholipid metabolism: 7, 6
- Sphingolipid metabolism: 6, 3
- Drug metabolism - other enzymes: 6, 6
- Riboflavin metabolism: 5, 4
- Glycerolipid metabolism: 5, 7
- Vitamin B6 metabolism: 5, 3
- Galactose metabolism: 4, 5
- Selenocompound metabolism: 4, 9
- Lysine biosynthesis: 4, 7
- Propanoate metabolism: 4, 4
- Valine, leucine and isoleucine degradation: 4, 3
- Pyruvate metabolism: 4, 4
- Streptomycin biosynthesis: 4, 4
- Taurine and hypotaurine metabolism: 3, 2
- Citrate cycle (TCA cycle): 3, 4
- Methane metabolism: 3, 3
- Valine, leucine and isoleucine biosynthesis: 3, 2
- Chloroalkane and chloroalkene degradation: 3, 3
- Fructose and mannose metabolism: 3, 3
- Carbon fixation in photosynthetic organisms: 3, 3
- Aminobenzoate degradation: 3, 2
- D-Glutamine and D-glutamate metabolism: 3, 3
- Glyoxylate and dicarboxylate metabolism: 2, 3
- Tyrosine metabolism: 2, 2
- Glutathione metabolism: 2, 1
- Biotin metabolism: 2, 2
- D-Alanine metabolism: 2, 3
- Ubiquinone and other terpenoid-quinone biosynthesis: 2, 3
- Butanoate metabolism: 2, 2
- Nitrogen metabolism: 2, 5
- Aminoacyl-tRNA biosynthesis: 2, 2
- Pentose and glucuronate interconversions: 2, 2
- Tryptophan metabolism: 2, 2
- Fatty Acid Degradation: 2, 2
- Naphthalene degradation: 2, 1
- Cyanoamino acid metabolism: 2, 1
- Inositol phosphate metabolism: 2, 1
- pyoverdine I biosynthesis: 2, 0
- archaetidylserine and archaetidylethanolamine biosynthesis: 2, 0
- Carotenoid biosynthesis: 2, 0
- hypotaurine degradation: 2, 0
- lactose degradation II: 1, 1
- Steroid hormone biosynthesis: 1, 1
- Synthesis and degradation of ketone bodies: 1, 1
- Benzoate degradation: 1, 1
- N-Glycan biosynthesis: 1, 1
- Histidine metabolism: 1, 1
- Chlorocyclohexane and chlorobenzene degradation: 1, 1
- superpathway of seleno-compound metabolism: 1, 2
- molybdenum cofactor biosynthesis: 1, 2
- base-degraded thiamine salvage: 1, 1
- ribose phosphorylation: 1, 1
- cyanate degradation: 1, 1
- Styrene degradation: 1, 1
- Sulfur metabolism: 1, 1
- Fatty acid elongation: 1, 1
- Phenylpropanoid biosynthesis: 1, 1
- enterobacterial common antigen biosynthesis: 1, 1
- Limonene and pinene degradation: 1, 1
- Caprolactam degradation: 1, 1
- Biosynthesis of ansamycins: 1, 1
- Glycosphingolipid biosynthesis - ganglio series: 1, 1
- pyruvate to cytochrome bo oxidase electron transfer: 1, 0
- superpathway of ergosterol biosynthesis I: 1, 0
- poly(ribitol phosphate) wall teichoic acid biosynthesis I (B. subtilis): 1, 0
- L-methionine biosynthesis IV (archaea): 1, 0
- superpathway of phospholipid biosynthesis I (bacteria): 1, 0
- indole-3-acetate degradation: 1, 0
- beta-Alanine metabolism: 1, 0
- fructoselysine and psicoselysine degradation: 1, 0
- L-proline biosynthesis II (from arginine): 1, 0
- phosphopantothenate biosynthesis III (archaebacteria): 1, 0
- cellulose degradation I (cellulosome): 1, 0
- hydrogen production I: 1, 0
- nitrogen fixation I (ferredoxin): 1, 0
- 1,3-propanediol biosynthesis (engineered): 1, 0

Biomass reaction Biomass Reaction: 0.4 Protein biosynthesis + 0.15 RNA transcription + 0.05 DNA replication + 0.05 Lipid + 0.2 Cell Wall polymer + 0.2 Cofactor Pool + 20 H2O + 20 ATP => Biomass + 20 ADP + 20 Phosphate